NL_bin_10_pep (JianfengLiu1/Biohydrogen_GEMs_iMeta): Citric Acid Cycle
Organism: an organism or community that the file does not name
8 reactions and 10 genes.
The model file names no subsystems; reactions are grouped by the subsystem or pathway that their identifiers have in BiGG, VMH, KEGG or MetaCyc, so a group may be only a fragment of its pathway.

- 2-Oxoglutarate + CoA + NAD+ -> CO2 + NADH + Succinyl-CoA in the cytosol. 2-Oxogluterate dehydrogenase (EC 1.2.1.52, 1.2.4.2, 1.8.1.4, 2.3.1.61), encoded by NL_bin_10_GM000376 or NL_bin_10_GM001535 or (NL_bin_10_GM001176 and NL_bin_10_GM001177) or (NL_bin_10_GM001176 and NL_bin_10_GM001178).
- ATP + CoA + Succinate <-> ADP + Phosphate + Succinyl-CoA in the cytosol. Succinyl-CoA synthetase (ADP-forming) (EC 6.2.1.5), encoded by NL_bin_10_GM000832.
- CoA + S Succinyldihydrolipoamide -> Dihydrolipoamide + Succinyl-CoA in the cytosol. Oxoglutarate dehydrogenase (dihydrolipoamide S-succinyltransferase) (EC 2.3.1.61), encoded by NL_bin_10_GM001176.
- Fumarate + H2O <-> L-Malate in the cytosol. Fumarase (EC 4.2.1.2), encoded by NL_bin_10_GM001916 or NL_bin_10_GM001917.
- 2-Oxoglutarate + CoA + 2 Oxidized ferredoxin -> CO2 + 2 Reduced ferredoxin + H+ + Succinyl-CoA in the cytosol. MNXR84838, encoded by NL_bin_10_GM001178 or (NL_bin_10_GM001527 and NL_bin_10_GM001528).
- 2-Oxoglutarate + H+ -> CO2 + Succinic semialdehyde in the cytosol. 2 oxoglutarate decarboxylase (EC 4.1.1.71), encoded by NL_bin_10_GM001178.
- Acetyl-CoA + H2O + Oxaloacetate -> Citrate + CoA + H+ in the cytosol. Citrate synthase (EC 2.3.3.1, 2.3.3.16, 2.3.3.3), no gene assigned.
- Citrate <-> Isocitrate in the cytosol. Aconitate hydratase (EC 4.2.1.3), no gene assigned.